One subsystem of AGORA2 Escherichia coli 90 0091, a genome-scale metabolic model of Escherichia coli 90 0091, version 2.01: 15 reactions and 22 genes.

1. 4-amino-5-hydroxymethyl-2-methylpyrimidine synthetase
   5-amino-1-(5-phospho-D-ribosyl)imidazole + Water -> 4-Amino-5-hydroxymethyl-2-methylpyrimidine + glycolaldehyde + 0.5 O2 + hydrogenphosphate  (cytosol)
   Genes: BC08_RS27625

2. hydroxymethylpyrimidine kinase (ATP), EC 2.7.1.49
   4-Amino-5-hydroxymethyl-2-methylpyrimidine + ATP -> 4-Amino-2-methyl-5-phosphomethylpyrimidine + ADP + proton  (cytosol)
   Genes: BC08_RS16580

3. phosphomethylpyrimidine kinase, EC 2.7.4.7
   4-Amino-2-methyl-5-phosphomethylpyrimidine + ATP -> 2-Methyl-4-amino-5-hydroxymethylpyrimidine diphosphate + ADP  (cytosol)
   Genes: 1005400.3.3043_18.peg

4. thiamine-phosphate diphosphorylase, EC 2.5.1.3
   2-Methyl-4-amino-5-hydroxymethylpyrimidine diphosphate + 4-Methyl-5-(2-phosphoethyl)-thiazole + proton -> Diphosphate + Thiamin monophosphate  (cytosol)
   Genes: BC08_RS27620

5. Thiamin Phosphatase, EC 3.1.3.1, 3.1.3.100, 3.1.3.2
   Water + Thiamin monophosphate -> hydrogenphosphate + Thiamin  (cytosol)
   Genes: WP_001302045.1

6. thiamine kinase, EC 2.7.1.89
   ATP + Thiamin -> ADP + proton + Thiamin monophosphate  (cytosol)
   Genes: BC08_RS09065 or WP_001116570.1

7. thiamine-phosphate kinase, EC 2.7.4.16
   ATP + Thiamin monophosphate -> ADP + Thiamine diphosphate  (cytosol)
   Genes: WP_000742111.1 or BC08_RS03825

8. Thiamine-phosphate diphosphorylase
   2-Methyl-4-amino-5-hydroxymethylpyrimidine diphosphate + 4-Methyl-5-[2-(phosphonooxy)ethyl]-1,3-thiazole-2-carboxylate + 2 proton <-> Carbon dioxide + Diphosphate + Thiamin monophosphate  (cytosol)
   Genes: 1005400.3.5164_5.peg

9. thiaminase, EC 3.5.99.2
   Water + Thiamin -> 4-Amino-5-hydroxymethyl-2-methylpyrimidine + 4-Methyl-5-(2-hydroxyethyl)-thiazole + proton  (cytosol)
   Genes: BC08_RS05070 or WP_001237072.1

10. hydroxyethylthiazole kinase, EC 2.7.1.50
   4-Methyl-5-(2-hydroxyethyl)-thiazole + ATP -> 4-Methyl-5-(2-phosphoethyl)-thiazole + ADP + proton  (cytosol)
   Genes: BC08_RS16585 or WP_001195634.1

11. 4-amino-2-methyl-5-phosphomethylpyrimidine synthetase
   5-amino-1-(5-phospho-D-ribosyl)imidazole + Water + Nicotinamide adenine dinucleotide -> 4-Amino-2-methyl-5-phosphomethylpyrimidine + 2 Formate + 3 proton + Nicotinamide adenine dinucleotide - reduced  (cytosol)

12. 4-amino-2-methyl-5-phosphomethylpyrimidine synthetase
   5-amino-1-(5-phospho-D-ribosyl)imidazole + S-Adenosyl-L-methionine -> 4-Amino-2-methyl-5-phosphomethylpyrimidine + carbon monoxide + 5-Deoxyadenosine + Formate + 2 proton + L-methionine  (cytosol)
   Genes: 1005400.3.5165_16.peg

13. tRNA uracil 4-sulfurtransferase
   Adenylyl-[ThiS protein] + S-sulfanylcysteine-[IscS protein] + Nicotinamide adenine dinucleotide phosphate - reduced <-> AMP + HS-[IscS protein] + Nicotinamide adenine dinucleotide phosphate + Thiocarboxy-[ThiS protein]  (cytosol)
   Genes: 1005400.3.739_15.peg

14. Thiazole synthase
   1-deoxy-D-xylulose 5-phosphate + Iminoglycine + Thiocarboxy-[ThiS protein] <-> 2-[(2R,5Z)-2-Carboxy-4-methylthiazol-5(2H)-ylidene]ethyl phosphate + 2 Water + proton + [ThiS protein]  (cytosol)
   Genes: 1005400.3.5161.peg

15. thiazole phosphate synthesis
   ATP + L-cysteine + 1-deoxy-D-xylulose 5-phosphate + L-tyrosine -> 4-Hydroxy-benzyl alcohol + 4-Methyl-5-(2-phosphoethyl)-thiazole + L-alanine + AMP + Carbon dioxide + Water + proton + Diphosphate  (cytosol)
   Genes: BC08_RS27605 and (WP_001166238.1 or BC08_RS27610) and unknown gene and BC08_RS27615 and unknown gene and WP_000144581.1

Genes: BC08_RS27625, 1005400.3.5165_16.peg, 1005400.3.5161.peg, BC08_RS16585, WP_001195634.1, BC08_RS16580, 1005400.3.3043_18.peg, 1005400.3.739_15.peg, WP_001302045.1, BC08_RS27605, WP_001166238.1, BC08_RS27610, BC08_RS27615, WP_000144581.1, BC08_RS09065, WP_001116570.1, BC08_RS05070, WP_001237072.1, WP_000742111.1, BC08_RS03825, BC08_RS27620, 1005400.3.5164_5.peg

Subsystem: Thiamine metabolism